Pathway: Glutathione metabolism - Spiroplasma mirum GNAT3597
KEGG pathway satr00480
Organism: Spiroplasma mirum GNAT3597 (Prokaryotes > Bacteria > Mycoplasmatota > Spiroplasma)
Genes are placed on KEGG's reference pathway by orthology. The organism may not use every step.
Class: Metabolism > Metabolism of other amino acids

[Reactions]
- Cys-Gly => Glycine + L-Cysteine. Cys-Gly + H2O <=> L-Cysteine + Glycine (R00899, EC 3.4.11.1). Catalysed by leucyl aminopeptidase: pepA (SATRI_v1c01550).
- R-S-Cysteinylglycine => S-Substituted L-cysteine + Glycine. R-S-Cysteinylglycine + H2O <=> S-Substituted L-cysteine + Glycine (R04951, EC 3.4.11.1). Catalysed by leucyl aminopeptidase: pepA.
